Sulfur cycle - Thalassotalea sp. HSM 43
KEGG pathway tht01320
Organism: Thalassotalea sp. HSM 43 (Prokaryotes > Bacteria > other Gammaproteobacteria > Thalassotalea)
The steps and any description are KEGG's general ones. This genome's genes are matched to them by orthology.
Class: Pathway map

Sulfur is one of the six most common chemical elements CHNOPS that constitute living organisms. This map shows a biogeochemical cycle of sulfur compounds and how different microorganisms are responsible for chemical transformations under different environments including atmospheric, hydrospheric and lithospheric environments. Details of chemical reactions and responsible enzymes are shown in map00920 for Sulfur metabolism. Here chemical transformations are represented by KEGG modules, including sulfur reduction from elemental sulfur to hydrogen sulfide by sulfur-reducing bacteria and archaea, sulfide oxidation from hydrogen sulfide to elemental sulfur by sulfur-oxidizing phototrophs, sulfur oxidataion from thiosulfate to sulfate by sulfur-oxidizing chemotrophs, dissimilatory sulfate reduction by sulfate-reducing bacteria and archaea, and assimilatory sulfate reduction by both prokaryotes and eukaryotes excluding animals.

Assimilatory sulfate reduction, sulfate => H2S (module M00176, complete in this genome)
(1) Sulfate => Adenylyl sulfate. ATP + Sulfate <=> Diphosphate + Adenylyl sulfate (R00529, EC 2.7.7.4). Catalysed by sulfate adenylyltransferase subunit 1: cysN (E2K93_01680); sulfate adenylyltransferase subunit 2: cysD (E2K93_01685).
(2) Adenylyl sulfate => 3'-Phosphoadenylyl sulfate. ATP + Adenylyl sulfate <=> ADP + 3'-Phosphoadenylyl sulfate (R00509, EC 2.7.1.25). Catalysed by adenylylsulfate kinase: cysC (E2K93_01670).
(3) 3'-Phosphoadenylyl sulfate => Sulfite. Thioredoxin + 3'-Phosphoadenylyl sulfate <=> Thioredoxin disulfide + Sulfite + Adenosine 3',5'-bisphosphate (R02021, EC 1.8.4.8). Catalysed by phosphoadenosine phosphosulfate reductase: E2K93_05265.
(4) Sulfite => Hydrogen sulfide. Hydrogen sulfide + 3 NADP+ + 3 H2O <=> Sulfite + 3 NADPH + 3 H+ (R00858, EC 1.8.1.2). Catalysed by sulfite reductase (NADPH) flavoprotein alpha-component: E2K93_05275; sulfite reductase (NADPH) hemoprotein beta-component: cysI (E2K93_05270).

Further reactions
  Hydrogen sulfide => L-Cysteine. O-Acetyl-L-serine + Hydrogen sulfide <=> L-Cysteine + Acetate (R00897, EC 2.5.1.47). Catalysed by cysteine synthase: cysK (E2K93_14940).

Modules complete in this genome
  Cysteine biosynthesis, serine => cysteine (M00021)
  Assimilatory sulfate reduction, sulfate => H2S (M00176)
